Lactobacillus sakei strain Probio65 (Tjmoutinho/Lactobacillus): Phenylalanine, tyrosine and tryptophan biosynthesis
Organism: Latilactobacillus sakei
4 reactions and 4 genes.
The model file names no subsystems; reactions are grouped by the subsystem or pathway that their identifiers have in BiGG, VMH, KEGG or MetaCyc, so a group may be only a fragment of its pathway.

- ATP + Shikimate ⇌ ADP + H+ + 3-phosphoshikimate in the cytosol. ATP:shikimate 3-phosphotransferase (EC 2.7.1.71), encoded by 1599__SBML_DOT5SBML_DOT__peg_._117.
- NADP + Shikimate ⇌ NADPH + H+ + 3-Dehydroshikimate in the cytosol. Shikimate:NADP+ 3-oxidoreductase (EC 1.1.1.25, 1.1.1.282), encoded by 1599__SBML_DOT5SBML_DOT__peg_._114.
- H2O + Phosphoenolpyruvate + D-Erythrose4-phosphate → Phosphate + DAHP in the cytosol. Phosphoenolpyruvate:D-erythrose-4-phosphate C-(1-carboxyvinyl)transferase (phosphate hydrolysing, 2-carboxy-2-oxoethyl-forming) (EC 2.5.1.54, 4.1.2.15), encoded by 1599__SBML_DOT5SBML_DOT__peg_._115.
- DAHP → Phosphate + 5-Dehydroquinate in the cytosol. 2-Dehydro-3-deoxy-D-arabino-heptonate 7-phosphate phosphate-lyase (cyclyzing) (EC 4.2.3.4), encoded by 1599__SBML_DOT5SBML_DOT__peg_._116.